alaninedegradationII(toD-lactate), alaninebiosynthesisII in an organism or community that the file does not name
Subsystem of PlantCoreMetabolism v1.3.0 (lisa-schoenherr/BHAC_C3_C4_model), a genome-scale metabolic model of an organism or community that the file does not name. It holds 3 reactions.

1. ALANINE-AMINOTRANSFERASE-RXN:Alanine aminotransferase (ALANINE_AMINOTRANSFERASE_RXN_m), EC 2.6.1.2
   2-KETOGLUTARATE + L-ALPHA-ALANINE <=> Pyruvate + L-Glutamate  (mitochondrion)

2. ALANINE-AMINOTRANSFERASE-RXN:Alanine aminotransferase (ALANINE_AMINOTRANSFERASE_RXN_x), EC 2.6.1.2
   L-ALPHA-ALANINE + 2-KETOGLUTARATE <=> L-Glutamate + Pyruvate  (peroxisome)

3. ALANINE-AMINOTRANSFERASE-RXN:Alanine aminotransferase (ALANINE_AMINOTRANSFERASE_RXN_c), EC 2.6.1.2
   2-KETOGLUTARATE + L-ALPHA-ALANINE <=> L-Glutamate + Pyruvate  (cytoplasm)